L-homocysteine biosynthesis in Roseicyclus elongatus
Subsystem of Roseibacterium-elongatum (paromita98/RECONSTRUCTION-OF-GENOME-SCALE-METABOLIC-MODEL), a genome-scale metabolic model of Roseicyclus elongatus. It holds 4 reactions and 3 genes.

reaction | equation | compartment | EC | gene rule | PMID
Acetyl-CoA:L-homoserine O-acetyltransferase | Acetyl-CoA + L-Homoserine → CoA + O-Acetyl-L-homoserine | cytosol | 2.3.1.31 | NZ_CP004372_1_2827653_2828600 | -
O-acetyl-L-homoserine:methanethiol 3-amino-3-carboxypropyltransferase | MTTL + O-Acetyl-L-homoserine → H+ + L-Methionine + Acetate | cytosol | 2.5.1.49 | NZ_CP004372_1_3194942_3193788 or NZ_CP004372_1_3250863_3252125 | -
O-acetyl-L-homoserine:hydrogen sulfide S-(3-amino-3-carboxypropyl)transferase | O-Acetyl-L-homoserine + H2S → Acetate + Homocysteine | cytosol | 2.5.1.49 | NZ_CP004372_1_3194942_3193788 or NZ_CP004372_1_3250863_3252125 | -
O3-acetyl-L-serine:thiosulfate 2-amino-2-carboxyethyltransferase (reducing, L-cysteine-forming) | O-Acetyl-L-serine + H2S2O3 + trdrd → H+ + Acetate + Sulfite + L-Cysteine + trdox | cytosol | 2.5.1.49 | NZ_CP004372_1_3194942_3193788 or NZ_CP004372_1_3250863_3252125 | -

Genes: NZ_CP004372_1_3194942_3193788, NZ_CP004372_1_3250863_3252125, NZ_CP004372_1_2827653_2828600